# Folate biosynthesis - Thermococcus sp. AM4
KEGG pathway tha00790
Organism: Thermococcus sp. AM4 (Prokaryotes > Archaea > Methanobacteriota > Thermococcus)
Genes are placed on KEGG's reference pathway by orthology. The organism may not use every step.
Class: Metabolism > Metabolism of cofactors and vitamins

Molybdenum cofactor biosynthesis, GTP => molybdenum cofactor (module M00880, complete in this genome):
(1) GTP => (8S)-3',8-Cyclo-7,8-dihydroguanosine 5'-triphosphate. GTP + S-Adenosyl-L-methionine + Reduced acceptor <=> (8S)-3',8-Cyclo-7,8-dihydroguanosine 5'-triphosphate + 5'-Deoxyadenosine + L-Methionine + Acceptor (R09394, EC 4.1.99.22). Catalysed by GTP 3',8-cyclase: TAM4_135.
(2) (8S)-3',8-Cyclo-7,8-dihydroguanosine 5'-triphosphate => Precursor Z. (8S)-3',8-Cyclo-7,8-dihydroguanosine 5'-triphosphate + H2O <=> Precursor Z + Diphosphate (R11372, EC 4.6.1.17). Catalysed by cyclic pyranopterin monophosphate synthase: TAM4_591.
(3) Precursor Z => Molybdopterin. Precursor Z + 2 Thiocarboxy-[sulfur-carrier protein] <=> Molybdopterin + 2 Sulfur-carrier protein (R09395, EC 2.8.1.12). Catalysed by molybdopterin synthase catalytic subunit: TAM4_1214.
(4) Molybdopterin => Adenylated molybdopterin. ATP + Molybdopterin <=> Diphosphate + Adenylated molybdopterin (R09726, EC 2.7.7.75). Catalysed by molybdopterin adenylyltransferase: TAM4_1663.
(5) Adenylated molybdopterin => Molybdoenzyme molybdenum cofactor. Adenylated molybdopterin + Molybdate <=> Molybdoenzyme molybdenum cofactor + AMP + H2O (R09735, EC 2.10.1.1). Catalysed by molybdopterin molybdotransferase: TAM4_1767, TAM4_250.

Further reactions:
6-(Hydroxymethyl)-7,8-dihydropterin => Dihydropteroate. 6-(Hydroxymethyl)-7,8-dihydropterin + 4-Aminobenzoate <=> Dihydropteroate + H2O (R03066, EC 2.5.1.15). Catalysed by dihydropteroate synthase: TAM4_1536.
6-Hydroxymethyl-7,8-dihydropterin diphosphate => Dihydropteroate. 6-Hydroxymethyl-7,8-dihydropterin diphosphate + 4-Aminobenzoate <=> Diphosphate + Dihydropteroate (R03067, EC 2.5.1.15). Catalysed by dihydropteroate synthase: TAM4_1536.
GTP => 2,5-Diamino-6-(5-phospho-D-ribosylamino)pyrimidin-4(3H)-one. GTP + 4 H2O <=> Formate + 2,5-Diamino-6-(5-phospho-D-ribosylamino)pyrimidin-4(3H)-one + 2 Orthophosphate (R00425, EC 3.5.4.25). Catalysed by 3,4-dihydroxy 2-butanone 4-phosphate synthase / GTP cyclohydrolase II: TAM4_2081.
7,8-Dihydroneopterin 3'-triphosphate => 6-Carboxy-5,6,7,8-tetrahydropterin. 7,8-Dihydroneopterin 3'-triphosphate + H2O <=> 6-Carboxy-5,6,7,8-tetrahydropterin + Acetaldehyde + Triphosphate (R09959, EC 4.1.2.50). Catalysed by 6-pyruvoyltetrahydropterin/6-carboxytetrahydropterin synthase: TAM4_341.
6-Carboxy-5,6,7,8-tetrahydropterin => 7-Carboxy-7-carbaguanine. 6-Carboxy-5,6,7,8-tetrahydropterin <=> 7-Carboxy-7-carbaguanine + Ammonia (R10002, EC 4.3.99.3). Catalysed by 7-carboxy-7-deazaguanine synthase: TAM4_2072.
7-Carboxy-7-carbaguanine => 7-Cyano-7-carbaguanine. 2 ATP + Ammonia + 7-Carboxy-7-carbaguanine <=> 2 AMP + 2 Diphosphate + 7-Cyano-7-carbaguanine (R09978, EC 6.3.4.20). Catalysed by 7-cyano-7-deazaguanine synthase: TAM4_1276.
7,8-Dihydroneopterin 3'-triphosphate => 6-Pyruvoyltetrahydropterin. 7,8-Dihydroneopterin 3'-triphosphate <=> 6-Pyruvoyltetrahydropterin + Triphosphate (R04286, EC 4.2.3.12). Catalysed by 6-pyruvoyltetrahydropterin/6-carboxytetrahydropterin synthase: TAM4_341.
GTP => 7,8-Dihydroneopterin 2',3'-cyclic phosphate. GTP + H2O <=> 7,8-Dihydroneopterin 2',3'-cyclic phosphate + Formate + Diphosphate (R10348, EC 3.5.4.39). Catalysed by GTP cyclohydrolase IV: TAM4_1572.
Dihydroneopterin phosphate => 6-(Hydroxymethyl)-7,8-dihydropterin. Dihydroneopterin phosphate <=> 6-(Hydroxymethyl)-7,8-dihydropterin + Glycolaldehyde phosphate (R11718, EC 4.1.2.59). Catalysed by dihydroneopterin phosphate aldolase: TAM4_2194.
4-(beta-D-Ribofuranosyl)aniline 5'-phosphate + 6-Hydroxymethyl-7,8-dihydropterin diphosphate => N-[(7,8-Dihydropterin-6-yl)methyl]-4-(beta-D-ribofuranosyl)aniline 5'-phosphate. 6-Hydroxymethyl-7,8-dihydropterin diphosphate + 4-(beta-D-Ribofuranosyl)aniline 5'-phosphate <=> N-[(7,8-Dihydropterin-6-yl)methyl]-4-(beta-D-ribofuranosyl)aniline 5'-phosphate + Diphosphate (R10339, EC 2.5.1.105). Catalysed by 7,8-dihydropterin-6-yl-methyl-4-(beta-D-ribofuranosyl)aminobenzene 5'-phosphate synthase: TAM4_1611, TAM4_2119, TAM4_831.
Molybdoenzyme molybdenum cofactor => Guanylyl molybdenum cofactor. Molybdoenzyme molybdenum cofactor + GTP <=> Guanylyl molybdenum cofactor + Diphosphate (R11581, EC 2.7.7.77). Catalysed by molybdenum cofactor guanylyltransferase: TAM4_1391.
5-Phospho-alpha-D-ribose 1-diphosphate + 4-Hydroxybenzoate => 4-(beta-D-Ribofuranosyl)phenol 5'-phosphate. 5-Phospho-alpha-D-ribose 1-diphosphate + 4-Hydroxybenzoate <=> 4-(beta-D-Ribofuranosyl)phenol 5'-phosphate + CO2 + Diphosphate (R11102, EC 2.4.2.54). Catalysed by beta-ribofuranosylaminobenzene 5'-phosphate synthase: TAM4_1771, TAM4_77.

Modules complete in this genome:
Molybdenum cofactor biosynthesis, GTP => molybdenum cofactor (M00880)
